One subsystem of Lactobacillus animalis strain P38 (Tjmoutinho/Lactobacillus), a genome-scale metabolic model of Ligilactobacillus animalis: 12 reactions and 5 genes.
The model file names no subsystems; reactions are grouped by the subsystem or pathway that their identifiers have in BiGG, VMH, KEGG or MetaCyc, so a group may be only a fragment of its pathway.

reaction | equation | compartment | EC | gene rule | PMID
L-Tyrosine:2-oxoglutarate aminotransferase | 2-Oxoglutarate + L-Tyrosine <=> L-Glutamate + p-hydroxyphenylpyruvate | cytosol | 2.6.1.1, 2.6.1.5, 2.6.1.57 | (1605_._14_._peg_._1165 or 1605_._14_._peg_._260) or 1605_._14_._peg_._1136 | -
O-Succinylbenzoate:CoA ligase (AMP-forming) | ATP + CoA + Succinylbenzoate <=> PPi + AMP + H+ + Succinylbenzoyl-CoA | cytosol | 6.2.1.26 | 1605_._14_._peg_._1596 | -
4-(2-carboxyphenyl)-4-oxobutanoyl-CoA dehydratase (cyclizing) | H+ + Succinylbenzoyl-CoA => H2O + 1,4-Dihydroxy-2-naphthoyl-CoA | cytosol | 4.1.3.36 | 1605_._14_._peg_._1597 | -
(1R,6R)-6-hydroxy-2-succinylcyclohexa-2,4-diene-1-carboxylate hydrolyase (2-succinylbenzoate-forming) | H2O + Succinylbenzoate => SHCHC | cytosol | 4.2.1.113 | - | -
Chorismate hydroxymutase | Isochorismate => Chorismate | cytosol | 5.4.4.2, 5.4.99.6 | - | -
chorismate pyruvate-lyase (4-hydroxybenzoate-forming) | Chorismate => Pyruvate + 4-Hydroxybenzoate | cytosol | 4.1.3.40 | - | -
all-trans-octaprenyl-diphosphate:4-hydroxybenzoate 3-octaprenyltransferase | 4-Hydroxybenzoate + Farnesylfarnesylgeraniol => PPi + H+ + 3-Octaprenyl-4-hydroxybenzoate | cytosol | 2.5.1.-, 2.5.1.39 | - | -
3-octaprenyl-4-hydroxybenzoate carboxy-lyase | H+ + 3-Octaprenyl-4-hydroxybenzoate => CO2 + 2-Octaprenylphenol | cytosol | 4.1.1.- | - | -
rxn03397_c | S-Adenosyl-L-methionine + 2-Octaprenyl-6-methoxy-1,4-benzoquinone => S-Adenosyl-homocysteine + H+ + 2-Octaprenyl-3-methyl-6-methoxy-1,4-benzoquinone | cytosol | 2.1.1.201 | - | -
2-Octaprenyl-3-methyl-6-methoxy-1,4-benzoquinone ,NADPH2:oxygen oxidoreductase | NADPH + O2 + H+ + 2-Octaprenyl-3-methyl-6-methoxy-1,4-benzoquinone => H2O + NADP + 2-Octaprenyl-3-methyl-5-hydroxy-6-methoxy-1,4-benzoquinone | cytosol | 1.14.13.- | - | -
3-demethylubiquinone-9 3-o-methyltransferase | S-Adenosyl-L-methionine + 2-Octaprenyl-3-methyl-5-hydroxy-6-methoxy-1,4-benzoquinone => S-Adenosyl-homocysteine + H+ + Ubiquinone-8 | cytosol | 2.1.1.64 | - | -
S-adenosyl-L-methionine:3-(all-trans-octaprenyl)benzene-1,2-diol 2-O-methyltransferase | S-Adenosyl-L-methionine + 2-Octaprenyl-6-hydroxyphenol => S-Adenosyl-homocysteine + H+ + 2-Octaprenyl-6-methoxyphenol | cytosol | 2.1.1.222 | - | -

Subsystem: Ubiquinone and other terpenoid-quinone biosynthesis